De Novo Triacylglycerol Biosynthesis TG(14:0/20:5(5Z,8Z,11Z,14Z,17Z)/22:1(13Z)) (SMP0073034, PW074050)

Organism: Bos taurus
Category: Metabolic

Reactions and transport:
1. NADH + Dihydroxyacetone phosphate + Hydrogen Ion => NAD + Glycerol 3-phosphate; enzyme: Glycerol-3-phosphate dehydrogenase [NAD(+)], cytoplasmic (GPD1)
2. Tetradecanoyl-CoA + Glycerol 3-phosphate => Coenzyme A + LPA(14:0/0:0); enzyme: Dihydroxyacetone phosphate acyltransferase (GNPAT)
3. Transport: LPA(14:0/0:0) [Mitochondrial Outer Membrane] => LPA(14:0/0:0) [Endoplasmic Reticulum Membrane]
4. Eicosapentaenoyl-CoA + LPA(14:0/0:0) => Coenzyme A + PA(14:0/20:5(5Z,8Z,11Z,14Z,17Z)); enzyme: 1-acyl-sn-glycerol-3-phosphate acyltransferase alpha (AGPAT1)
5. Water + PA(14:0/20:5(5Z,8Z,11Z,14Z,17Z)) => DG(14:0/20:5(5Z,8Z,11Z,14Z,17Z)/0:0) + Phosphate; enzyme: Lipin 1 (LPIN1)
6. DG(14:0/20:5(5Z,8Z,11Z,14Z,17Z)/0:0) + Erucoyl-CoA => Coenzyme A + TG(14:0/20:5(5Z,8Z,11Z,14Z,17Z)/22:1(13Z)); enzyme: Diacylglycerol O-acyltransferase 1 (DGAT1)

Linked pathways:
Glycolysis via Dihydroxyacetone phosphate

Proteins:
Glycerol-3-phosphate dehydrogenase [NAD(+)], cytoplasmic (GPD1, Q5EA88); Dihydroxyacetone phosphate acyltransferase (GNPAT, A4IF87); Lipin 1 (LPIN1, E1BPE8); Diacylglycerol O-acyltransferase 1 (DGAT1, Q8MK44); 1-acyl-sn-glycerol-3-phosphate acyltransferase alpha (AGPAT1, Q95JH2)

Metabolites:
Coenzyme A; DG(14:0/20:5(5Z,8Z,11Z,14Z,17Z)/0:0); Dihydroxyacetone phosphate; Eicosapentaenoyl-CoA; Erucoyl-CoA; Glycerol 3-phosphate; Hydrogen Ion; LPA(14:0/0:0); NAD; NADH; PA(14:0/20:5(5Z,8Z,11Z,14Z,17Z)); Phosphate; TG(14:0/20:5(5Z,8Z,11Z,14Z,17Z)/22:1(13Z)); Tetradecanoyl-CoA; Water

Description:
A triglyceride (TG, triacylglycerol, TAG, or triacylglyceride) is an ester derived from glycerol and three fatty acids. Triglycerides are the main constituents of body fat in humans and other animals, as well as vegetable fat. They are also present in the blood to enable the bidirectional transference of adipose fat and blood glucose from the liver, and are a major component of human skin oils (Wikipedia). De novo biosynthesis of triglycerides is also known as the phosphatidic acid pathway, and it is mainly associated with the liver and adipose tissue. All membrane-localized enzymes are coloured dark green in the image. First, dihydroxyacetone phosphate (or glycerone phosphate) from glycolysis is used by the cytosolic enzyme glycerol-3-phosphate dehydrogenase [NAD(+)] to synthesize sn-glycerol 3-phosphate. Second, the mitochondrial outer membrane enzyme glycerol-3-phosphate acyltransferase esterifies an acyl-group to the sn-1 position of sn-glycerol 3-phosphate to form 1-acyl-sn-glycerol 3-phosphate (lysophosphatidic acid or LPA). The next three steps are localized to the endoplasmic reticulum membrane. The enzyme 1-acyl-sn-glycerol-3-phosphate acyltransferase converts LPA into phosphatidic acid (1,2-diacyl-sn-glycerol 3-phosphate) by esterifying an acyl-group to the sn-2 position of the glycerol backbone. Next, magnesium-dependent phosphatidate phosphatase catalyzes the conversion of phosphatidic acid into diacylglycerol. Last, the enzyme diacylglycerol O-acyltransferase synthesizes triacylglycerol from diacylglycerol and a fatty acyl-CoA.